One subsystem of iCHO3K_cho_generic_unblocked (LewisLabUCSD/iCHO3K), a genome-scale metabolic model of an organism or community that the file does not name: 29 reactions and 22 genes.
The model file names no subsystems; reactions are grouped by the subsystem or pathway that their identifiers have in BiGG, VMH, KEGG or MetaCyc, so a group may be only a fragment of its pathway.

reaction | equation | compartment | EC | gene rule | PMID
fatty-acid--CoA ligase | atp c10h12n5o13p3 + coenzyme a + pentadecanoate c150 c15h29o2 → amp c10h12n5o7p + diphosphate + pentadecanoyl coenzyme a | cytosol | - | 100752583 | -
fatty-acid--CoA ligase (hexadecenoate) | atp c10h12n5o13p3 + coenzyme a + hexadecenoate (n-c16:1) ⇌ amp c10h12n5o7p + hexadec-2-enoyl-CoA + diphosphate | cytosol | - | 100751492 or 100752583 or 100754767 or 100760496 or 100762894 or 100772169 or 100773126 or 100773264 or 100773414 or 100752129 | -
fatty-acid--CoA ligase | atp c10h12n5o13p3 + coenzyme a + heptadecanoate c170 c17h33o2 → amp c10h12n5o7p + heptadecanoyl coa + diphosphate | cytosol | - | 100751492 or 100752583 or 100754767 or 100760496 or 100762894 or 100772169 or 100773126 or 100773264 or 100773414 or 100752129 | -
fatty-acid--CoA ligase (n-C18:12) | atp c10h12n5o13p3 + coenzyme a + vaccenic acid → amp c10h12n5o7p + diphosphate + cis-vaccenoyl CoA | cytosol | - | 100751492 or 100752583 or 100754767 or 100760496 or 100762894 or 100772169 or 100773126 or 100773264 or 100773414 or 100752129 | -
fatty-acid--CoA ligase | atp c10h12n5o13p3 + coenzyme a + elaidic acid → amp c10h12n5o7p + trans-octadec-2-enoyl-coa + diphosphate | cytosol | - | 100751492 or 100752583 or 100754767 or 100760496 or 100762894 or 100772169 or 100773126 or 100773264 or 100773414 or 100752129 | -
fatty-acid--CoA ligase | atp c10h12n5o13p3 + coenzyme a + Linoleic Acid → amp c10h12n5o7p + linoleic coenzyme a + diphosphate | cytosol | 6.2.1.3 | 100751492 or 100752583 or 100754767 or 100760496 or 100762894 or 100772169 or 100773126 or 100773264 or 100773414 or 100752129 | -
fatty-acid--CoA ligase | atp c10h12n5o13p3 + coenzyme a + linoelaidic acid (all trans c18:2) → amp c10h12n5o7p + 6Z,9Z-octadecadienoyl-CoA + diphosphate | cytosol | - | 100751492 or 100752583 or 100754767 or 100760496 or 100762894 or 100772169 or 100773126 or 100773264 or 100773414 or 100752129 | -
fatty-acid--CoA ligase | atp c10h12n5o13p3 + coenzyme a + gamma-linolenic acid → amp c10h12n5o7p + gamma-linolenoyl-coa + diphosphate | cytosol | - | 100751492 or 100752583 or 100754767 or 100760496 or 100762894 or 100772169 or 100773126 or 100773264 or 100773414 or 100752129 | -
fatty-acid--CoA ligase | atp c10h12n5o13p3 + coenzyme a + alpha-linolenic acid, c18:3, n-3 → amp c10h12n5o7p + (9Z,12Z,15Z-Octadecatrienoyl) coenzyme A + diphosphate | cytosol | 6.2.1.3 | 100751492 or 100752583 or 100754767 or 100760496 or 100762894 or 100772169 or 100773126 or 100773264 or 100773414 or 100752129 | -
fatty-acid--CoA ligase | atp c10h12n5o13p3 + coenzyme a + stearidonic acid c18:4, n-3 ⇌ amp c10h12n5o7p + diphosphate + stearidonyl coenzyme a | cytosol | - | 100751492 or 100752583 or 100754767 or 100760496 or 100762894 or 100772169 or 100773126 or 100773264 or 100773414 or 100752129 | -
fatty-acid--CoA ligase | atp c10h12n5o13p3 + coenzyme a + pristanic acid → amp c10h12n5o7p + diphosphate + pristanoyl-coa; 2,6,10,14-tetramethylpentadecanoyl-coa | cytosol | - | 100754190 | -
fatty-acid--CoA ligase | arachidic acid + atp c10h12n5o13p3 + coenzyme a → amp c10h12n5o7p + arachidyl coenzyme a + diphosphate | cytosol | - | 100751492 or 100752583 or 100760496 or 100773264 or 100762894 or 100773126 or 100773414 | -
fatty-acid--CoA ligase | atp c10h12n5o13p3 + coenzyme a + dihomo-gamma-linolenic acid (n-6) → amp c10h12n5o7p + dihomo-gamma-linolenyl coenzyme a + diphosphate | cytosol | - | 100751492 or 100752583 or 100760496 or 100773264 or 100762894 or 100773126 or 100773414 | -
fatty-acid--CoA ligase | arachidonic acid + atp c10h12n5o13p3 + coenzyme a → amp c10h12n5o7p + c20:4-coa + diphosphate | cytosol | 6.2.1.15 | 100751492 or 100773264 or 100762894 | -
fatty-acid--CoA ligase | atp c10h12n5o13p3 + coenzyme a + eicosatetranoic acid → amp c10h12n5o7p + eicosatetranoyl coenzyme a + diphosphate | cytosol | - | 100751492 or 100752583 or 100760496 or 100773264 or 100762894 or 100754767 or 100774029 | -
fatty-acid--CoA ligase | atp c10h12n5o13p3 + coenzyme a + 5,8,11,14,17-eicosapentenoic acid → amp c10h12n5o7p + diphosphate + timnodonyl coenzyme a | cytosol | - | 100751492 or 100752583 or 100760496 or 100773264 or 100762894 or 100754767 or 100774029 | -
fatty-acid--CoA ligase | atp c10h12n5o13p3 + coenzyme a + phytanic acid → amp c10h12n5o7p + phytanoyl-coa(4-) + diphosphate | cytosol | 6.2.1.24 | 100754190 or 100751492 | -
fatty-acid--CoA ligase | adrenic acid + atp c10h12n5o13p3 + coenzyme a → adrenyl coenzyme a + amp c10h12n5o7p + diphosphate | cytosol | - | 100751492 or 100752583 or 100754190 or 100754190 or 100760496 or 100762894 or 100772169 or 100773126 or 100773264 or 100773414 | -
fatty-acid--CoA ligase | atp c10h12n5o13p3 + coenzyme a + docosa-4,7,10,13,16-pentaenoic acid (n-6) → amp c10h12n5o7p + docosa-4,7,10,13,16-pentaenoyl coenzyme a + diphosphate | cytosol | - | 100751492 or 100752583 or 100754190 or 100754190 or 100760496 or 100762894 or 100772169 or 100773126 or 100773264 or 100773414 | -
fatty-acid--CoA ligase | atp c10h12n5o13p3 + clupanodonic acid + coenzyme a → amp c10h12n5o7p + clupanodonyl coa + diphosphate | cytosol | - | 100751492 or 100752583 or 100754190 or 100754190 or 100760496 or 100762894 or 100772169 or 100773126 or 100773264 or 100773414 | -
fatty-acid--CoA ligase | atp c10h12n5o13p3 + coenzyme a + lignoceric acid → amp c10h12n5o7p + Lignoceroyl coenzyme A + diphosphate | cytosol | - | 100764604 or 100774950 or 100773126 or 100773414 or 100754190 or 100752129 or 100765865 or 100765567 or 100774029 | -
fatty-acid--CoA ligase | atp c10h12n5o13p3 + coenzyme a + nervonic acid → amp c10h12n5o7p + nervonyl coenzyme a + diphosphate | cytosol | - | 100774950 or 100754190 or 100752129 or 100765865 or 100765567 or 100774029 | -
fatty-acid--CoA ligase | atp c10h12n5o13p3 + coenzyme a + tetracosatetraenoic acid n-6 → amp c10h12n5o7p + diphosphate + tetracosatetraenoyl coenzyme a | cytosol | - | 100774950 or 100754190 or 100752129 or 100765865 or 100765567 or 100774029 | -
fatty-acid--CoA ligase | atp c10h12n5o13p3 + coenzyme a + tetracosapentaenoic acid, n-6 → amp c10h12n5o7p + diphosphate + tetracosapentaenoyl coenzyme a, n-6 | cytosol | - | 100774950 or 100754190 or 100752129 or 100765865 or 100765567 or 100774029 | -
fatty-acid--CoA ligase | atp c10h12n5o13p3 + coenzyme a + tetracosapentaenoic acid, n-3 → amp c10h12n5o7p + diphosphate + tetracosapentaenoyl coenzyme a, n-3 | cytosol | - | 100774950 or 100754190 or 100752129 or 100765865 or 100765567 or 100774029 | -
fatty-acid--CoA ligase | atp c10h12n5o13p3 + coenzyme a + tetracosahexaenoic acid, n-3 → amp c10h12n5o7p + diphosphate + tetracosahexaenoyl coenzyme a | cytosol | - | 100774950 or 100754190 or 100752129 or 100765865 or 100765567 or 100774029 | -
fatty-acid--CoA ligase (n-C26:0) | atp c10h12n5o13p3 + coenzyme a + Hexacosanoic acid ⇌ amp c10h12n5o7p + hexacosanoyl coa n c260coa c47h82n7o17p3s + diphosphate | cytosol | - | 100765567 | -
fatty-acid--CoA ligase (butanoate), mitochondrial | atp c10h12n5o13p3 + butyrate (n-c4:0) + coenzyme a → amp c10h12n5o7p + butanoyl-coa + diphosphate | mitochondrion | 6.2.1.2 | 100772576 or 100767739 or 100767354 or 100751305 | -
Beta Oxidation Fatty Acid | 4 coenzyme a + 3 flavin adenine dinucleotide oxidized + 4 h2o + trans-hexadec-2-enoyl-coa + 4 nicotinamide adenine dinucleotide → 4 acetyl-coa + 3 flavin adenine dinucleotide reduced + 4 proton + 4 nicotinamide adenine dinucleotide - reduced + octanoyl-coa (n-c8:0coa) | mitochondrion | - | 100763159 or 100774097 | -

Subsystem: Fatty acid activation